One subsystem of Path2Models BMID000000141265, a genome-scale metabolic model of Geobacillus sp. (strain Y412MC10): 4 reactions and 4 genes.
The model assigns no subsystems; reactions are grouped by the KEGG pathway of their KEGG reaction, so a group may be only a fragment of its pathway. Arrows are two-way because the pipeline did not curate directions.

- H2O + Myrtenol + an oxidized electron acceptor <-> AH2 + dioxygen + alpha-pinene in the intracellular. alpha-Pinene dehydrogenase (EC 1.14.-.-), encoded by GYMC10_2940. KEGG R06401.
- H2O + pinocarveol <-> 2 H(+) + dioxygen + alpha-pinene + 2 e(-) in the intracellular. alpha-Pinene monooxygenase (EC 1.14.-.-), encoded by GYMC10_2940. KEGG R06404.
- H2O + perillyl aldehyde + NAD(+) <-> 2 H(+) + NADH(2-) + perillate in the intracellular. Aldehyde:NAD+ oxidoreductase (EC 1.2.1.3), encoded by GYMC10_3269 or GYMC10_5434. KEGG R06366.
- CoA + 2,6-Dimethyl-5-methylene-3-oxo-heptanoyl-CoA <-> propionyl-CoA(4-) + 3-Isopropylbut-3-enoyl-CoA in the intracellular. 2,6-Dimethyl-5-methylene-3-oxo-heptanoyl-CoA C-acetyltransferase (EC 2.3.1.-), encoded by GYMC10_5268. KEGG R06414.

Genes: GYMC10_2940, GYMC10_3269, GYMC10_5434, GYMC10_5268

Subsystem: Limonene and pinene degradation